Biosynthesis of cofactors - Streptococcus pantholopis
KEGG pathway spat01240
Organism: Streptococcus pantholopis (Prokaryotes > Bacteria > Bacilli > Streptococcus)
The steps and any description are KEGG's general ones. This genome's genes are matched to them by orthology.
Class: Pathway map

Pyrimidine ribonucleotide biosynthesis, UMP => UDP/UTP,CDP/CTP (module M00052, complete in this genome):
(1) UMP <=> UDP. ATP + UMP <=> ADP + UDP (R00158, EC 2.7.4.22). Catalysed by uridylate kinase: pyrH (A0O21_02205).
(2) UDP <=> UTP. ATP + UDP <=> ADP + UTP (R00156, EC 2.7.4.6). Catalysed by nucleoside-diphosphate kinase: A0O21_05580.
(3) UTP => CTP. ATP + UTP + Ammonia <=> ADP + Orthophosphate + CTP (R00571, EC 6.3.4.2). Catalysed by CTP synthase: A0O21_07840. Alternatively: ATP + UTP + L-Glutamine + H2O <=> ADP + Orthophosphate + CTP + L-Glutamate (R00573, EC 6.3.4.2). Catalysed by CTP synthase: A0O21_07840.
(4) CTP <=> CDP. ATP + CDP <=> ADP + CTP (R00570, EC 2.7.4.6). Catalysed by nucleoside-diphosphate kinase: A0O21_05580.

Coenzyme A biosynthesis, pantothenate => CoA (module M00120, complete in this genome):
(1) Pantothenate => D-4'-Phosphopantothenate. ATP + Pantothenate <=> ADP + D-4'-Phosphopantothenate (R03018, EC 2.7.1.33). Catalysed by type I pantothenate kinase: A0O21_04740.
(2) D-4'-Phosphopantothenate => (R)-4'-Phosphopantothenoyl-L-cysteine. CTP + D-4'-Phosphopantothenate + L-Cysteine <=> CMP + Diphosphate + (R)-4'-Phosphopantothenoyl-L-cysteine (R04231, EC 6.3.2.5). Catalysed by phosphopantothenate---cysteine ligase (CTP): A0O21_04435.
(3) (R)-4'-Phosphopantothenoyl-L-cysteine => Pantetheine 4'-phosphate. (R)-4'-Phosphopantothenoyl-L-cysteine <=> Pantetheine 4'-phosphate + CO2 (R03269, EC 4.1.1.36). Catalysed by phosphopantothenoylcysteine decarboxylase: A0O21_04430.
(4) Pantetheine 4'-phosphate => Dephospho-CoA. ATP + Pantetheine 4'-phosphate <=> Diphosphate + Dephospho-CoA (R03035, EC 2.7.7.3). Catalysed by pantetheine-phosphate adenylyltransferase: A0O21_06915.
(5) Dephospho-CoA => CoA. ATP + Dephospho-CoA <=> ADP + CoA (R00130, EC 2.7.1.24). Catalysed by dephospho-CoA kinase: A0O21_02315.

Adenine ribonucleotide biosynthesis, IMP => ADP,ATP (module M00049, complete in this genome):
(1) IMP => N6-(1,2-Dicarboxyethyl)-AMP. GTP + IMP + L-Aspartate <=> GDP + Orthophosphate + N6-(1,2-Dicarboxyethyl)-AMP (R01135, EC 6.3.4.4). Catalysed by adenylosuccinate synthase: A0O21_08295.
(2) N6-(1,2-Dicarboxyethyl)-AMP => AMP. N6-(1,2-Dicarboxyethyl)-AMP <=> Fumarate + AMP (R01083, EC 4.3.2.2). Catalysed by adenylosuccinate lyase: A0O21_10020.
(3) AMP => ADP. ATP + AMP <=> 2 ADP (R00127, EC 2.7.4.3). Catalysed by adenylate kinase: A0O21_10180.
(4) ADP => ATP. ATP + NDP <=> ADP + Nucleoside triphosphate (R00331, EC 2.7.4.6). Catalysed by nucleoside-diphosphate kinase: A0O21_05580.

C1-unit interconversion, prokaryotes (module M00140, complete in this genome):
(1) Tetrahydrofolate => 5,10-Methylenetetrahydrofolate. 5,10-Methylenetetrahydrofolate + Glycine + H2O <=> Tetrahydrofolate + L-Serine (R00945, EC 2.1.2.1). Catalysed by glycine hydroxymethyltransferase: glyA (A0O21_04385).
(2) 5,10-Methylenetetrahydrofolate <=> 5,10-Methenyltetrahydrofolate. 5,10-Methylenetetrahydrofolate + NADP+ <=> 5,10-Methenyltetrahydrofolate + NADPH (R01220, EC 1.5.1.5). Catalysed by methylenetetrahydrofolate dehydrogenase (NADP+) / methenyltetrahydrofolate cyclohydrolase: A0O21_06645.
(3) 5,10-Methenyltetrahydrofolate <=> 10-Formyltetrahydrofolate. 5,10-Methenyltetrahydrofolate + H2O <=> 10-Formyltetrahydrofolate + H+ (R01655, EC 3.5.4.9). Catalysed by methylenetetrahydrofolate dehydrogenase (NADP+) / methenyltetrahydrofolate cyclohydrolase: A0O21_06645.
(4) 10-Formyltetrahydrofolate => Tetrahydrofolate. Tetrahydrofolate + Formate + ATP <=> ADP + Orthophosphate + 10-Formyltetrahydrofolate (R00943, EC 6.3.4.3). Catalysed by formate--tetrahydrofolate ligase: A0O21_04450.

De novo pyrimidine biosynthesis, glutamine (+ PRPP) => UMP (module M00051, partly present):
(1) L-Glutamine => Carbamoyl phosphate. 2 ATP + L-Glutamine + HCO3- + H2O <=> 2 ADP + Orthophosphate + L-Glutamate + Carbamoyl phosphate (R00575, EC 6.3.5.5). Catalysed by carbamoyl-phosphate synthase large subunit: A0O21_02000; carbamoyl-phosphate synthase small subunit: A0O21_01995.
(2) Carbamoyl phosphate => N-Carbamoyl-L-aspartate. Carbamoyl phosphate + L-Aspartate <=> Orthophosphate + N-Carbamoyl-L-aspartate (R01397, EC 2.1.3.2). Catalysed by aspartate carbamoyltransferase catalytic subunit: A0O21_01990.
(3) N-Carbamoyl-L-aspartate => (S)-Dihydroorotate. (S)-Dihydroorotate + H2O <=> N-Carbamoyl-L-aspartate (R01993, EC 3.5.2.3). Catalysed by dihydroorotase: A0O21_05095.
(4) (S)-Dihydroorotate => Orotate. (S)-Dihydroorotate + Fumarate <=> Orotate + Succinate (R01867, EC 1.3.98.1). Catalysed by dihydroorotate dehydrogenase (fumarate): A0O21_06580. Alternatively: (S)-Dihydroorotate + NAD+ <=> Orotate + H+ + NADH (R01869, EC 1.3.1.14). Catalysed by dihydroorotate dehydrogenase electron transfer subunit: A0O21_05140; dihydroorotate dehydrogenase (NAD+) catalytic subunit: A0O21_05135.
(5) Orotate + 5-Phospho-alpha-D-ribose 1-diphosphate => Orotidine 5'-phosphate. Orotidine 5'-phosphate + Diphosphate <=> Orotate + 5-Phospho-alpha-D-ribose 1-diphosphate (R01870, EC 2.4.2.10). Catalysed by orotate phosphoribosyltransferase: A0O21_05125.
(6) Orotidine 5'-phosphate => UMP. Orotidine 5'-phosphate <=> UMP + CO2 (R00965, EC 4.1.1.23). Catalysed by orotidine-5'-phosphate decarboxylase: A0O21_05130.

Pimeloyl-ACP biosynthesis, BioC-BioH pathway, malonyl-ACP => pimeloyl-ACP (module M00572, partly present):
(1) Malonyl-[acyl-carrier protein] => Malonyl-[acp] methyl ester. Reaction R09543. No gene is listed for this step.
(2) Malonyl-[acp] methyl ester => 3-Ketoglutaryl-[acp] methyl ester. Malonyl-[acp] methyl ester + Malonyl-[acyl-carrier protein] <=> 3-Ketoglutaryl-[acp] methyl ester + CO2 + Acyl-carrier protein (R10115, EC 2.3.1.179). Catalysed by 3-oxoacyl-[acyl-carrier-protein] synthase II: A0O21_07470.
(3) 3-Ketoglutaryl-[acp] methyl ester => 3-Hydroxyglutaryl-[acp] methyl ester. 3-Ketoglutaryl-[acp] methyl ester + NADPH + H+ <=> 3-Hydroxyglutaryl-[acp] methyl ester + NADP+ (R10116, EC 1.1.1.100). Catalysed by 3-oxoacyl-[acyl-carrier protein] reductase: fabG (A0O21_01875), A0O21_07475.
(4) 3-Hydroxyglutaryl-[acp] methyl ester => Enoylglutaryl-[acp] methyl ester. 3-Hydroxyglutaryl-[acp] methyl ester <=> Enoylglutaryl-[acp] methyl ester + H2O (R10117, EC 4.2.1.59). Catalysed by 3-hydroxyacyl-[acyl-carrier-protein] dehydratase: A0O21_07460.
(5) Enoylglutaryl-[acp] methyl ester => Glutaryl-[acp] methyl ester. Reaction R10118. No gene is listed for this step.
(6) Glutaryl-[acp] methyl ester => 3-Ketopimeloyl-[acp] methyl ester. Glutaryl-[acp] methyl ester + Malonyl-[acyl-carrier protein] <=> 3-Ketopimeloyl-[acp] methyl ester + CO2 + Acyl-carrier protein (R10119, EC 2.3.1.179). Catalysed by 3-oxoacyl-[acyl-carrier-protein] synthase II: A0O21_07470.
(7) 3-Ketopimeloyl-[acp] methyl ester => 3-Hydroxypimeloyl-[acp] methyl ester. 3-Ketopimeloyl-[acp] methyl ester + NADPH + H+ <=> 3-Hydroxypimeloyl-[acp] methyl ester + NADP+ (R10120, EC 1.1.1.100). Catalysed by 3-oxoacyl-[acyl-carrier protein] reductase: fabG, A0O21_07475.
(8) 3-Hydroxypimeloyl-[acp] methyl ester => Enoylpimeloyl-[acp] methyl ester. 3-Hydroxypimeloyl-[acp] methyl ester <=> Enoylpimeloyl-[acp] methyl ester + H2O (R10121, EC 4.2.1.59). Catalysed by 3-hydroxyacyl-[acyl-carrier-protein] dehydratase: A0O21_07460.
(9) Enoylpimeloyl-[acp] methyl ester => Pimeloyl-[acyl-carrier protein] methyl ester. Reaction R10122. No gene is listed for this step.
(10) Pimeloyl-[acyl-carrier protein] methyl ester => Pimeloyl-[acyl-carrier protein]. Reaction R09725. No gene is listed for this step.

Further reactions:
* L-Glutamate => L-Glutamyl-tRNA(Glu). tRNA(Glu) + L-Glutamate + ATP <=> L-Glutamyl-tRNA(Glu) + Diphosphate + AMP (R05578, EC 6.1.1.24). Catalysed by nondiscriminating glutamyl-tRNA synthetase: A0O21_00405.
* 5-Amino-6-(5'-phospho-D-ribitylamino)uracil => 5-Amino-6-(1-D-ribitylamino)uracil. 5-Amino-6-(5'-phospho-D-ribitylamino)uracil + H2O <=> 5-Amino-6-(1-D-ribitylamino)uracil + Orthophosphate (R07280, EC 3.1.3.104). Catalysed by FMN hydrolase / 5-amino-6-(5-phospho-D-ribitylamino)uracil phosphatase: A0O21_04235; 5-amino-6-(5-phospho-D-ribitylamino)uracil phosphatase: A0O21_07395.
* Riboflavin => FMN. ATP + Riboflavin <=> ADP + FMN (R00549, EC 2.7.1.26). Catalysed by riboflavin kinase / FMN adenylyltransferase: A0O21_04815.
* FMN => FAD. ATP + FMN <=> Diphosphate + FAD (R00161, EC 2.7.7.2). Catalysed by riboflavin kinase / FMN adenylyltransferase: A0O21_04815.
* Adenylyl-[sulfur-carrier protein] => Thiocarboxy-[sulfur-carrier protein]. [Enzyme]-S-sulfanylcysteine + Adenylyl-[sulfur-carrier protein] + Reduced acceptor <=> AMP + Thiocarboxy-[sulfur-carrier protein] + [Enzyme]-cysteine + Acceptor (R07461, EC 2.8.1.4). Catalysed by tRNA uracil 4-sulfurtransferase: A0O21_01930.
* Nicotinate D-ribonucleotide => Deamino-NAD+. ATP + Nicotinate D-ribonucleotide <=> Diphosphate + Deamino-NAD+ (R03005, EC 2.7.7.18). Catalysed by nicotinate-nucleotide adenylyltransferase: nadD (A0O21_01035).
* Deamino-NAD+ => NAD+. ATP + Deamino-NAD+ + Ammonia <=> AMP + Diphosphate + NAD+ (R00189, EC 6.3.1.5). Catalysed by NAD+ synthase: A0O21_07295.
* D-Fructose 6-phosphate => D-Mannose 6-phosphate. D-Mannose 6-phosphate <=> D-Fructose 6-phosphate (R00772, EC 5.3.1.8). Catalysed by mannose-6-phosphate isomerase: A0O21_00880.
* 7,8-Dihydroneopterin => 6-(Hydroxymethyl)-7,8-dihydropterin. 7,8-Dihydroneopterin <=> Glycolaldehyde + 6-(Hydroxymethyl)-7,8-dihydropterin (R03504, EC 4.1.2.25). Catalysed by 7,8-dihydroneopterin aldolase/epimerase/oxygenase: A0O21_03985.
* 6-(Hydroxymethyl)-7,8-dihydropterin => Dihydropteroate. 6-(Hydroxymethyl)-7,8-dihydropterin + 4-Aminobenzoate <=> Dihydropteroate + H2O (R03066, EC 2.5.1.15). Catalysed by dihydropteroate synthase: A0O21_03980.
* 6-Hydroxymethyl-7,8-dihydropterin diphosphate => Dihydropteroate. 6-Hydroxymethyl-7,8-dihydropterin diphosphate + 4-Aminobenzoate <=> Diphosphate + Dihydropteroate (R03067, EC 2.5.1.15). Catalysed by dihydropteroate synthase: A0O21_03980.
* Dihydropteroate => Dihydrofolate. ATP + Dihydropteroate + L-Glutamate <=> ADP + Orthophosphate + Dihydrofolate (R02237, EC 6.3.2.12, 6.3.2.17). Catalysed by dihydrofolate synthase / folylpolyglutamate synthase: A0O21_03605, A0O21_03970.
* Dihydrofolate <=> Tetrahydrofolate. Tetrahydrofolate + NAD+ <=> Dihydrofolate + NADH + H+ (R00936, EC 1.5.1.3). Catalysed by dihydrofolate reductase: A0O21_03830.
* Dihydrofolate <=> Tetrahydrofolate. Tetrahydrofolate + NADP+ <=> Dihydrofolate + NADPH + H+ (R00939, EC 1.5.1.3). Catalysed by dihydrofolate reductase: A0O21_03830.
* D-Glucose 1-phosphate => UDP-glucose. UTP + D-Glucose 1-phosphate <=> Diphosphate + UDP-glucose (R00289, EC 2.7.7.9). Catalysed by UTP--glucose-1-phosphate uridylyltransferase: A0O21_08770.
* 2-Oxo-3-hydroxy-4-phosphobutanoate <=> O-Phospho-4-hydroxy-L-threonine. O-Phospho-4-hydroxy-L-threonine + 2-Oxoglutarate <=> 2-Oxo-3-hydroxy-4-phosphobutanoate + L-Glutamate (R05085, EC 2.6.1.52). Catalysed by phosphoserine aminotransferase: A0O21_01830.
* Thiamine => Thiamin diphosphate. ATP + Thiamine <=> AMP + Thiamin diphosphate (R00619, EC 2.7.6.2). Catalysed by thiamine pyrophosphokinase: A0O21_08635.
* L-Valine <=> 3-Methyl-2-oxobutanoic acid. L-Valine + 2-Oxoglutarate <=> 3-Methyl-2-oxobutanoic acid + L-Glutamate (R01214, EC 2.6.1.42). Catalysed by branched-chain amino acid aminotransferase: A0O21_05065.
* L-Glutamate => gamma-L-Glutamyl-L-cysteine. ATP + L-Glutamate + L-Cysteine <=> ADP + Orthophosphate + gamma-L-Glutamyl-L-cysteine (R00894, EC 6.3.2.2). Catalysed by glutamate---cysteine ligase: A0O21_08300.
* Phylloquinone => Phylloquinol. Phylloquinone + NADH + H+ <=> Phylloquinol + NAD+ (R03816, EC 1.6.5.2). Catalysed by NAD(P)H dehydrogenase (quinone): A0O21_05640; NAD(P)H dehydrogenase (quinone): A0O21_01060, A0O21_04140, A0O21_05320, A0O21_05325.
* GTP => 7,8-Dihydroneopterin 3'-triphosphate. GTP + H2O <=> 7,8-Dihydroneopterin 3'-triphosphate + Formate (R00424, EC 3.5.4.16). Catalysed by GTP cyclohydrolase IA: A0O21_03975.
* Menaquinone => Menaquinol. Menaquinone + H+ + NADH <=> Menaquinol + NAD+ (R02964, EC 1.6.5.2). Catalysed by NAD(P)H dehydrogenase (quinone): A0O21_05640; NAD(P)H dehydrogenase (quinone): A0O21_01060, A0O21_04140, A0O21_05320, A0O21_05325.
* NAD+ => NADP+. ATP + NAD+ <=> ADP + NADP+ (R00104, EC 2.7.1.23). Catalysed by NAD+ kinase: A0O21_04305.
* Dihydrofolate <=> Folate. Dihydrofolate + NAD+ <=> Folate + NADH + H+ (R02235, EC 1.5.1.3). Catalysed by dihydrofolate reductase: A0O21_03830.
* Folate => Tetrahydrofolate. Tetrahydrofolate + 2 NAD+ <=> Folate + 2 NADH + 2 H+ (R00937, EC 1.5.1.3). Catalysed by dihydrofolate reductase: A0O21_03830.
* Tetrahydrofolate <=> THF-L-glutamate. ATP + Tetrahydrofolate + L-Glutamate <=> ADP + Orthophosphate + THF-L-glutamate (R00942, EC 6.3.2.17). Catalysed by dihydrofolate synthase / folylpolyglutamate synthase: A0O21_03605, A0O21_03970.
* Folate => Tetrahydrofolate. Tetrahydrofolate + 2 NADP+ <=> Folate + 2 NADPH + 2 H+ (R00940, EC 1.5.1.3). Catalysed by dihydrofolate reductase: A0O21_03830.
* Dihydrofolate <=> Folate. Dihydrofolate + NADP+ <=> Folate + NADPH + H+ (R02236, EC 1.5.1.3). Catalysed by dihydrofolate reductase: A0O21_03830.
* Enzyme N6-(dihydrolipoyl)lysine <=> Enzyme N6-(lipoyl)lysine. Enzyme N6-(dihydrolipoyl)lysine + NAD+ <=> Enzyme N6-(lipoyl)lysine + NADH + H+ (R07618, EC 1.8.1.4). Catalysed by dihydrolipoyl dehydrogenase: A0O21_05740.
* Pyridoxal <=> Pyridoxal phosphate. ATP + Pyridoxal <=> ADP + Pyridoxal phosphate (R00174, EC 2.7.1.35). Catalysed by pyridoxine kinase: A0O21_07875.
* L-Methionine => S-Adenosyl-L-methionine. Orthophosphate + Diphosphate + S-Adenosyl-L-methionine <=> ATP + L-Methionine + H2O (R00177, EC 2.5.1.6). Catalysed by S-adenosylmethionine synthetase: A0O21_06160, A0O21_08985.
* Nicotinate => Nicotinate D-ribonucleotide. Nicotinate D-ribonucleotide + Diphosphate + ADP + Orthophosphate <=> Nicotinate + 5-Phospho-alpha-D-ribose 1-diphosphate + ATP + H2O + H+ (R01724, EC 6.3.4.21). Catalysed by nicotinate phosphoribosyltransferase: A0O21_07300.
* Pyridoxine <=> Pyridoxine phosphate. ATP + Pyridoxine <=> ADP + Pyridoxine phosphate (R01909, EC 2.7.1.35). Catalysed by pyridoxine kinase: A0O21_07875.
* L-Cysteine => [Enzyme]-S-sulfanylcysteine. [Enzyme]-cysteine + L-Cysteine <=> [Enzyme]-S-sulfanylcysteine + L-Alanine (R07460, EC 2.8.1.7). Catalysed by cysteine desulfurase: A0O21_01925, A0O21_04285.
* Octanoic acid => [Lipoyl-carrier protein E2]-N6-octanoyl-L-lysine. ATP + Octanoic acid + Lipoyl-carrier protein E2 <=> [Lipoyl-carrier protein E2]-N6-octanoyl-L-lysine + AMP + Diphosphate (R12429, EC 6.3.1.20). Catalysed by lipoate---protein ligase: A0O21_05735.
* 7,8-Dihydrobiopterin => Tetrahydrobiopterin. Tetrahydrobiopterin + NADP+ <=> 7,8-Dihydrobiopterin + NADPH + H+ (R11765, EC 1.5.1.3). Catalysed by dihydrofolate reductase: A0O21_03830.
* THF-polyglutamate <=> THF-polyglutamate. ATP + THF-polyglutamate(n) + L-Glutamate <=> ADP + Orthophosphate + THF-polyglutamate(n+1) (R04241, EC 6.3.2.17). Catalysed by dihydrofolate synthase / folylpolyglutamate synthase: A0O21_03605, A0O21_03970.

Other genes on the map:
* A0O21_03990: 2-amino-4-hydroxy-6-hydroxymethyldihydropteridine pyrophosphokinase [K00950; EC 2.7.6.3]

Modules complete in this genome:
* Adenine ribonucleotide biosynthesis, IMP => ADP,ATP (M00049)
* Pyrimidine ribonucleotide biosynthesis, UMP => UDP/UTP,CDP/CTP (M00052)
* C1-unit interconversion, prokaryotes (M00140)
* Coenzyme A biosynthesis, pantothenate => CoA (M00120)
